A KEGG organism pathway
Organism: Elizabethkingia ursingii (Prokaryotes > Bacteria > Bacteroidota > Elizabethkingia)
The steps and any description are KEGG's general ones. This genome's genes are matched to them by orthology.

Reaction sequence 1:
(1) D-Ribulose 5-phosphate => D-Arabinose 5-phosphate. D-Arabinose 5-phosphate <=> D-Ribulose 5-phosphate (R01530, EC 5.3.1.13). Catalysed by arabinose-5-phosphate isomerase: BBD34_02095.
(2) D-Arabinose 5-phosphate => 3-Deoxy-D-manno-octulosonate 8-phosphate. 3-Deoxy-D-manno-octulosonate 8-phosphate + Orthophosphate <=> Phosphoenolpyruvate + D-Arabinose 5-phosphate + H2O (R03254, EC 2.5.1.55). Catalysed by 2-dehydro-3-deoxyphosphooctonate aldolase (KDO 8-P synthase): BBD34_02115.
(3) 3-Deoxy-D-manno-octulosonate 8-phosphate => 3-Deoxy-D-manno-octulosonate. 3-Deoxy-D-manno-octulosonate 8-phosphate + H2O <=> 3-Deoxy-D-manno-octulosonate + Orthophosphate (R03350, EC 3.1.3.45). Catalysed by 3-deoxy-D-manno-octulosonate 8-phosphate phosphatase (KDO 8-P phosphatase): BBD34_09300.
(4) 3-Deoxy-D-manno-octulosonate => CMP-3-deoxy-D-manno-octulosonate. CTP + 3-Deoxy-D-manno-octulosonate <=> Diphosphate + CMP-3-deoxy-D-manno-octulosonate (R03351, EC 2.7.7.38). Catalysed by 3-deoxy-manno-octulosonate cytidylyltransferase (CMP-KDO synthetase): BBD34_02230.

Reaction sequence 2:
(1) D-Glucose 1-phosphate => dTDP-glucose. dTTP + D-Glucose 1-phosphate <=> Diphosphate + dTDP-glucose (R02328, EC 2.7.7.24). Catalysed by glucose-1-phosphate thymidylyltransferase: BBD34_05835.
(2) dTDP-glucose => dTDP-4-oxo-6-deoxy-D-glucose. dTDP-glucose <=> dTDP-4-oxo-6-deoxy-D-glucose + H2O (R06513, EC 4.2.1.46). Catalysed by dTDP-glucose 4,6-dehydratase: BBD34_05845.
(3) dTDP-4-oxo-6-deoxy-D-glucose <=> dTDP-4-dehydro-beta-L-rhamnose (R06514, EC 5.1.3.13). Catalysed by dTDP-4-dehydrorhamnose 3,5-epimerase: BBD34_05850.
(4) dTDP-4-dehydro-beta-L-rhamnose => dTDP-L-rhamnose. dTDP-L-rhamnose + NADP+ <=> dTDP-4-dehydro-beta-L-rhamnose + NADPH + H+ (R02777, EC 1.1.1.133). Catalysed by dTDP-4-dehydrorhamnose reductase: BBD34_08840, BBD34_10345.

Reaction sequence 3:
(1) D-Fructose 6-phosphate <=> D-Mannose 6-phosphate. D-Mannose 6-phosphate <=> D-Fructose 6-phosphate (R00772, EC 5.3.1.8). Catalysed by mannose-6-phosphate isomerase: BBD34_11435.
(2) D-Mannose 6-phosphate <=> D-Mannose 1-phosphate (R01818, EC 5.4.2.8). Catalysed by phosphomannomutase: BBD34_09450.
(3) D-Mannose 1-phosphate => GDP-mannose. GTP + D-Mannose 1-phosphate <=> Diphosphate + GDP-mannose (R00885, EC 2.7.7.13). Catalysed by mannose-1-phosphate guanylyltransferase: BBD34_10030.

Reaction sequence 4:
(1) alpha-D-Galactose => alpha-D-Galactose 1-phosphate. ATP + alpha-D-Galactose <=> ADP + alpha-D-Galactose 1-phosphate (R01092, EC 2.7.1.6). Catalysed by galactokinase: BBD34_15335.
(2) alpha-D-Galactose 1-phosphate => UDP-alpha-D-galactose. UDP-glucose + alpha-D-Galactose 1-phosphate <=> D-Glucose 1-phosphate + UDP-alpha-D-galactose (R00955, EC 2.7.7.12). Catalysed by UDPglucose--hexose-1-phosphate uridylyltransferase: BBD34_15330.

Reaction sequence 5:
(1) GDP-mannose => GDP-4-dehydro-6-deoxy-D-mannose. GDP-mannose <=> GDP-4-dehydro-6-deoxy-D-mannose + H2O (R00888, EC 4.2.1.47). Catalysed by GDPmannose 4,6-dehydratase: BBD34_06040.
(2) GDP-4-dehydro-6-deoxy-D-mannose => GDP-L-fucose. GDP-L-fucose + NADP+ <=> GDP-4-dehydro-6-deoxy-D-mannose + NADPH + H+ (R05692, EC 1.1.1.271). Catalysed by GDP-L-fucose synthase: BBD34_06045.

Reaction sequence 6:
(1) UDP-glucose => UDP-glucuronate. UDP-glucose + H2O + 2 NAD+ <=> UDP-glucuronate + 2 NADH + 2 H+ (R00286, EC 1.1.1.22). Catalysed by UDPglucose 6-dehydrogenase: BBD34_08020.
(2) UDP-glucuronate <=> UDP-D-galacturonate (R01385, EC 5.1.3.6). Catalysed by UDP-glucuronate 4-epimerase: BBD34_09675.

Reaction sequence 7 (genes listed for only part of it):
(1) D-Fructose 6-phosphate => D-Glucosamine 6-phosphate. L-Glutamine + D-Fructose 6-phosphate <=> L-Glutamate + D-Glucosamine 6-phosphate (R00768, EC 2.6.1.16). Catalysed by glutamine---fructose-6-phosphate transaminase (isomerizing): BBD34_05735.
(2) D-Glucosamine 6-phosphate => alpha-D-Glucosamine 1-phosphate. Reaction R02060. No gene is listed for this step.
(3) alpha-D-Glucosamine 1-phosphate => N-Acetyl-alpha-D-glucosamine 1-phosphate. Reaction R05332. No gene is listed for this step.
(4) N-Acetyl-alpha-D-glucosamine 1-phosphate => UDP-N-acetyl-alpha-D-glucosamine. Reaction R00416. No gene is listed for this step.
(5) UDP-N-acetyl-alpha-D-glucosamine => UDP-N-acetyl-3-(1-carboxyvinyl)-D-glucosamine. Phosphoenolpyruvate + UDP-N-acetyl-alpha-D-glucosamine <=> UDP-N-acetyl-3-(1-carboxyvinyl)-D-glucosamine + Orthophosphate (R00660, EC 2.5.1.7). Catalysed by UDP-N-acetylglucosamine 1-carboxyvinyltransferase: BBD34_12435.
(6) UDP-N-acetyl-3-(1-carboxyvinyl)-D-glucosamine => UDP-N-acetylmuramate. UDP-N-acetylmuramate + NAD+ <=> UDP-N-acetyl-3-(1-carboxyvinyl)-D-glucosamine + NADH + H+ (R03191, EC 1.3.1.98). Catalysed by UDP-N-acetylmuramate dehydrogenase: BBD34_12400. Alternatively: UDP-N-acetylmuramate + NADP+ <=> UDP-N-acetyl-3-(1-carboxyvinyl)-D-glucosamine + NADPH + H+ (R03192, EC 1.3.1.98). Catalysed by UDP-N-acetylmuramate dehydrogenase: BBD34_12400.

Reaction sequence 8 (genes listed for only part of it):
(1) 1,6-Anhydro-N-acetyl-beta-muramate => N-Acetylmuramic acid 6-phosphate. ATP + 1,6-Anhydro-N-acetyl-beta-muramate + H2O <=> ADP + N-Acetylmuramic acid 6-phosphate (R12755, EC 2.7.1.170). Catalysed by anhydro-N-acetylmuramic acid kinase: BBD34_17895.
(2) N-Acetylmuramic acid 6-phosphate => N-Acetylmuramate. Reaction R11785. No gene is listed for this step.
(3) N-Acetylmuramate => N-Acetylmuramic acid alpha-1-phosphate. N-Acetylmuramate + ATP <=> N-Acetylmuramic acid alpha-1-phosphate + ADP (R11024, EC 2.7.1.221). Catalysed by N-acetylmuramate 1-kinase: BBD34_08125.
(4) N-Acetylmuramic acid alpha-1-phosphate => UDP-N-acetylmuramate. N-Acetylmuramic acid alpha-1-phosphate + UTP <=> UDP-N-acetylmuramate + Diphosphate (R11025, EC 2.7.7.99). Catalysed by N-acetyl-alpha-D-muramate 1-phosphate uridylyltransferase: BBD34_08140.

Reaction sequence 9 (genes listed for only part of it):
(1) alpha-D-Glucose => alpha-D-Glucose 6-phosphate. ATP + alpha-D-Glucose <=> ADP + alpha-D-Glucose 6-phosphate (R01786, EC 2.7.1.2). Catalysed by glucokinase: BBD34_03595; glucokinase: BBD34_07880.
(2) alpha-D-Glucose 6-phosphate => D-Glucose 1-phosphate. D-Glucose 1-phosphate <=> alpha-D-Glucose 6-phosphate (R00959, EC 5.4.2.2). Catalysed by phosphoglucomutase: BBD34_02245.
(3) D-Glucose 1-phosphate => UDP-glucose. Reaction R00289. No gene is listed for this step.

Reaction sequence 10 (genes listed for only part of it):
(1) UDP-N-acetyl-alpha-D-glucosamine => UDP-N-acetyl-2-amino-2-deoxy-D-glucuronate. UDP-N-acetyl-alpha-D-glucosamine + 2 NAD+ + H2O <=> UDP-N-acetyl-2-amino-2-deoxy-D-glucuronate + 2 NADH + 2 H+ (R00421, EC 1.1.1.136). Catalysed by UDP-N-acetyl-D-glucosamine/UDP-N-acetyl-D-galactosamine dehydrogenase: BBD34_04065.
(2) UDP-N-acetyl-2-amino-2-deoxy-D-glucuronate <=> UDP-N-acetyl-D-galactosaminuronic acid. Reaction R08706. No gene is listed for this step.
(3) From the substrate of step 1: UDP-N-acetyl-alpha-D-glucosamine <=> UDP-N-acetyl-D-galactosamine. Reaction R00418. No gene is listed for this step.
(4) UDP-N-acetyl-D-galactosamine => UDP-N-acetyl-D-galactosaminuronic acid. UDP-N-acetyl-D-galactosamine + 2 NAD+ + H2O <=> UDP-N-acetyl-D-galactosaminuronic acid + 2 NADH + 2 H+ (R06894, EC 1.1.1.-). Catalysed by UDP-N-acetyl-D-glucosamine/UDP-N-acetyl-D-galactosamine dehydrogenase: BBD34_04065.

Further reactions:
* UDP-2-acetamido-2-deoxy-alpha-D-ribo-hex-3-uluronate => UDP-2-acetamido-3-amino-2,3-dideoxy-alpha-D-glucuronate. UDP-2-acetamido-2-deoxy-alpha-D-ribo-hex-3-uluronate + L-Glutamate <=> UDP-2-acetamido-3-amino-2,3-dideoxy-alpha-D-glucuronate + 2-Oxoglutarate (R10141, EC 2.6.1.98). Catalysed by UDP-2-acetamido-2-deoxy-ribo-hexuluronate aminotransferase: BBD34_18235.
* UDP-glucose <=> UDP-alpha-D-galactose (R00291, EC 5.1.3.2). Catalysed by UDP-glucose 4-epimerase: BBD34_18240.
* D-Glucose 1-phosphate => ADP-glucose. ATP + D-Glucose 1-phosphate <=> Diphosphate + ADP-glucose (R00948, EC 2.7.7.27). Catalysed by glucose-1-phosphate adenylyltransferase: BBD34_17995.
* alpha-D-Glucose 6-phosphate <=> D-Fructose 6-phosphate (R13199, EC 5.3.1.9). Catalysed by glucose-6-phosphate isomerase: BBD34_08500.
* N-Acetyl-D-glucosamine => N-Acetyl-alpha-D-glucosamine 1-phosphate. N-Acetyl-D-glucosamine + ATP <=> N-Acetyl-alpha-D-glucosamine 1-phosphate + ADP (R08968, EC 2.7.1.162, 2.7.1.-). Catalysed by N-acetylmuramate 1-kinase: BBD34_08125.
* D-Fructose => D-Fructose 6-phosphate. ATP + D-Fructose <=> ADP + D-Fructose 6-phosphate (R00760, EC 2.7.1.4). Catalysed by fructokinase: BBD34_10310.

This pathway is Biosynthesis of nucleotide sugars - Elizabethkingia ursingii.
KEGG pathway ego01250
Class: Pathway map

Modules complete in this genome:
* CMP-KDO biosynthesis, ribulose-5P => CMP-KDO (M00063)
* UDP-Gal biosynthesis, Gal => UDP-Gal (M00554)
* dTDP-L-Rha biosynthesis, Glc-1P => dTDP-L-Rha (M00793)
* GDP-L-Fuc biosynthesis, GDP-Man => GDP-L-Fuc (M01016)
* UDP-GlcA/GalA biosynthesis, UDP-Glc => UDP-GlcA => UDP-GalA (M00999)
* GDP-Man biosynthesis, Fru-6P => GDP-Man (M01000)
